Starch and sucrose metabolism in Gardnerella vaginalis 75712
Subsystem of 698951.3 (emmamglass/bacterialvaginosis_interactions), a genome-scale metabolic model of Gardnerella vaginalis 75712. It holds 13 reactions and 21 genes.
The model file names no subsystems; reactions are grouped by the subsystem or pathway that their identifiers have in BiGG, VMH, KEGG or MetaCyc, so a group may be only a fragment of its pathway.
Identifiers like gvg:HMPREF0421_20204 are KEGG genes, often of other species, which seem to stand in for this genome's matching genes.

- Brachiose + H2O <-> beta-D-Glucose + ALPHA-D-GLUCOSE in the cytosol. Isomaltose 6-alpha-D-glucanohydrolase (EC 3.2.1.10), encoded by gvg:HMPREF0421_20204.
- CELB + H2O <-> 2 beta-D-Glucose in the cytosol. Cellobiose Glucohydrolase (EC 3.2.1.21), encoded by noa:BKM31_32915 or now:GBF35_11770.
- Celloheptaose + H2O <-> beta-D-Glucose + Cellohexaose in the cytosol. 1,4-beta-D-Glucan glucohydrolase (EC 3.2.1.74), no gene assigned.
- Cellohexaose + H2O <-> D-Glucose + Cellopentaose in the cytosol. 1,4-beta-D-Glucan glucohydrolase (EC 3.2.1.74), no gene assigned.
- D-Glucoside + H2O <-> ROH + D-Glucose in the cytosol. D-Glucoside glucohydrolase (EC 3.2.1.21), encoded by noa:BKM31_32915 or now:GBF35_11770.
- Cellopentaose + H2O <-> Cellotetraose + ALPHA-D-GLUCOSE in the cytosol. 1,4-beta-D-Glucan glucohydrolase (EC 3.2.1.74), no gene assigned.
- beta-D-Glucose 1-phosphate + ALPHA-D-GLUCOSE -> Maltose + Phosphate in the cytosol. Maltose:phosphate 1-beta-D-glucosyltransferase (EC 2.4.1.8), encoded by cale:FDN13_04460.
- H2O + Maltose <-> 2 ALPHA-D-GLUCOSE in the cytosol. maltose glucohydrolase (EC 3.2.1.20), encoded by ane:AN27039_2097 or bfr:BF1397 or aft:BBF96_01660 or bpsc:BBPC_1736.
- H2O + Sucrose <-> ALPHA-D-GLUCOSE + FRUCTOSE in the cytosol. R06088 (EC 3.2.1.20, 3.2.1.26, 3.2.1.48), encoded by ane:AN27039_2097 or bfr:BF1397 or aft:BBF96_01660 or bpsc:BBPC_1736.
- FRUCTOSE + ATP <-> ADP + H+ + 6-O-phosphonato-beta-D-fructofuranose in the cytosol. Hexokinase (EC 2.7.1.1, 2.7.1.4), encoded by gvh:HMPREF9231_0350.
- Maltose <-> TRHL in the cytosol. Maltose alpha-D-glucosylmutase (EC 5.4.99.16), encoded by gvh:HMPREF9231_1307.
- Glucose-1-phosphate + Amylose <-> Phosphate + Starch in the cytosol. 1,4-alpha-D-Glucan:orthophosphate alpha-D-glucosyltransferase (EC 2.4.1.1), encoded by gvh:HMPREF9231_0306 or gvh:HMPREF9231_1311 or gvg:HMPREF0421_21227 or ppac:PAP_09225 or gva:HMPREF0424_0610 or gvg:HMPREF0421_21288 or gvh:HMPREF9231_0120 or gvh:HMPREF9231_0024.
- beta-D-Glucose 1-phosphate <-> beta-D-Glucose 6-phosphate in the cytosol. beta-D-Glucose 1-phosphate 1,6-phosphomutase (EC 5.4.2.6), encoded by gvg:HMPREF0421_21248 or aarg:Aargi30884_05980 or mbu:Mbur_1556.

Genes: gvg:HMPREF0421_20204, gvh:HMPREF9231_0306, gvh:HMPREF9231_1311, gvg:HMPREF0421_21227, ppac:PAP_09225, gva:HMPREF0424_0610, gvg:HMPREF0421_21288, gvh:HMPREF9231_0120, gvh:HMPREF9231_0024, gvh:HMPREF9231_0350, gvg:HMPREF0421_21248, aarg:Aargi30884_05980, mbu:Mbur_1556, cale:FDN13_04460, ane:AN27039_2097, bfr:BF1397, aft:BBF96_01660, bpsc:BBPC_1736, noa:BKM31_32915, now:GBF35_11770, gvh:HMPREF9231_1307